blankName (saracardoso/Metabolic_Models): Lysine metabolism
Organism: Homo sapiens
37 reactions and 46 genes.

reaction | equation | compartment | EC | gene rule | PMID
MAR04239 | 2-oxoadipate + CoA + NAD+ -> CO2 + glutaryl-CoA + NADH | mitochondria | 1.2.4.2 | DLD and OGDH and DLST | 10676873
Acyl Coenzyme A Dehydrogenase for Glutaryl Coenzyme A, Forming Trans-Delta-2-Glutaryl Coenzyme A | FAD + glutaryl-CoA -> FADH2 + Trans-Delta-2-Glutaryl Coenzyme A | mitochondria | - | - | 16573641, 18348873, 16111821
Acyl Coenzyme A Dehydrogenase for Glutaryl Coenzyme A, Forming 3-Hydroxy-Glutaryl Coenzyme A | H2O + Trans-Delta-2-Glutaryl Coenzyme A -> 3-Hydroxy-Glutaryl Coenzyme A | mitochondria | - | - | 16573641, 18348873, 16111821
Formation of 3-Hydroxy-Glutarate | H2O + 3-Hydroxy-Glutaryl Coenzyme A -> CoA + H+ + 3-Hydroxy-Glutarate | mitochondria | - | - | 16573641, 18348873, 16111821
Formation of Glutaconyl Coenzyme A | FAD + glutaryl-CoA -> FADH2 + Glutaconyl Coenzyme A | mitochondria | - | - | 16573641, 18348873, 16111821, 15922108 Closed in the default model.
Formation of Glutaconic Acid | H2O + Glutaconyl Coenzyme A -> CoA + H+ + Glutaconate | mitochondria | - | - | 16573641, 18348873, 16111821, 15922108 Closed in the default model.
MAR04596 | 2-oxoadipate + glutamate <-> AKG + L-2-aminoadipate | cytosol | 2.6.1.39 | AADAT | 8087205
MAR06979 | AKG + N6,N6,N6-trimethyl-L-lysine + O2 -> 3-hydroxy-N6,N6,N6-trimethyl-L-lysine + CO2 + succinate | cytosol | 1.14.11.8 | TMLHE | -
MAR06980 | 3-hydroxy-N6,N6,N6-trimethyl-L-lysine + H+ -> 4-trimethylammoniobutanal + glycine | cytosol | 2.1.2.1 | SHMT2 | -
MAR06981 | 4-trimethylammoniobutanal + H2O + NAD+ -> gamma-butyrobetaine + 2 H+ + NADH | cytosol | 1.2.1.47 | ALDH9A1 | -
MAR06982 | AKG + gamma-butyrobetaine + O2 -> CO2 + L-carnitine + succinate | cytosol | 1.4.11.1 | BBOX1 | - Closed in the default model.
MAR04599 | 2-oxoadipate + H+ + lipoamide -> CO2 + S-glutaryldihydrolipoamide | mitochondria | 1.2.4.2 | OGDH or DHTKD1 or OGDHL | 10676873 Closed in the default model.
MAR06415 | CoA + S-glutaryldihydrolipoamide -> dihydrolipoamide + glutaryl-CoA | mitochondria | 2.3.1.61 | DLST | 9620315 Closed in the default model.
MAR04740 | 1-piperideine-6-carboxylate + H+ + H2O -> 2-aminoadipate 6-semialdehyde | cytosol | 1.14.17.1 | - | 3443096, 3443096, 7759508, 7759508, 9763470, 3443096, 7759508, 3443096, 9763470, 7759508, 3443096, 9763470, 7759508, 9763470, 3443096, 9763470, 7759508, 3443096, 3443096, 9763470, 7759508, 9763470, 7759508, 3443096, 9763470, 7759508, 3443096, 9763470, 7759508, 9763470 Closed in the default model.
MAR04737 | 2-aminoadipate 6-semialdehyde + H2O + NAD+ -> 2 H+ + L-2-aminoadipate + NADH | cytosol | 1.2.1.31 | ALDH7A1 | 2160277
MAR08017 | H2O + lysine + O2 -> 6-amino-2-oxohexanoate + H+ + H2O2 + NH3 | peroxisome | - | - | -
MAR08018 | 6-amino-2-oxohexanoate -> delta1-piperideine-2-carboxylate + H2O | peroxisome | - | - | -
MAR08019 | delta1-piperideine-2-carboxylate + H+ + NADH -> L-pipecolate + NAD+ | peroxisome | - | - | -
MAR08021 | L-pipecolate + O2 -> 1-piperideine-6-carboxylate + H+ + H2O2 | peroxisome | 1.5.3.1, 1.5.3.7 | PIPOX | - Closed in the default model.
MAR08025 | [protein]-L-lysine + SAM -> H+ + histone-N6-methyl-L-lysine + SAH | nucleus | 2.1.1.43 | (KMT2C and KMT2B) or (KMT2C and KMT2D) or KMT2E or SETD1A or SUV39H1 or DOT1L or EZH2 or EZH1 or NSD2 or KMT5B or ASH1L or KMT2A or KMT5C or SETDB2 or SETD1B or SETDB1 or SETD7 or NSD3 or SUV39H2 or NSD1 or SETMAR or EHMT1 or SETD2 or KMT5A or EHMT2 | -
MAR08026 | histone-N6-methyl-L-lysine + SAM -> [protein]-N6,N6-dimethyl-L-lysine + H+ + SAH | nucleus | 2.1.1.43 | (KMT2C and KMT2B) or (KMT2C and KMT2D) or KMT2E or SETD1A or SUV39H1 or DOT1L or EZH2 or EZH1 or NSD2 or KMT5B or ASH1L or KMT2A or KMT5C or SETDB2 or SETD1B or SETDB1 or SETD7 or NSD3 or SUV39H2 or NSD1 or SETMAR or EHMT1 or SETD2 or KMT5A or EHMT2 | -
MAR08027 | [protein]-N6,N6-dimethyl-L-lysine + SAM -> [protein]-N6,N6,N6-trimethyl-L-lysine + H+ + SAH | nucleus | 2.1.1.43 | (KMT2C and KMT2B) or (KMT2C and KMT2D) or KMT2E or SETD1A or SUV39H1 or DOT1L or EZH2 or EZH1 or NSD2 or KMT5B or ASH1L or KMT2A or KMT5C or SETDB2 or SETD1B or SETDB1 or SETD7 or NSD3 or SUV39H2 or NSD1 or SETMAR or EHMT1 or SETD2 or KMT5A or EHMT2 | -
MAR08029 | [protein]-N6,N6,N6-trimethyl-L-lysine + H2O -> H+ + N6,N6,N6-trimethyl-L-lysine + [protein] | endoplasmic reticulum | 3.4.21.89, 3.4.-.- | SPCS1 and SPCS2 and SPCS3 and SEC11A and SEC11C | -
Hydroxylation of 2-Oxoadipate | 2-oxoadipate + H+ + NADH -> NAD+ + 2-Hydroxyadipic Acid | cytosol | 1.1.1.172 | - | 21962087 Closed in the default model.
Hydrolysis of Acetyl-Lysine | H2O + Acetyl-L-Lysine -> acetate + lysine | cytosol | 3.5.1.17 | - | 21962087 Closed in the default model.
MAR06974 | [protein] + lysine -> [protein]-L-lysine + H2O | cytosol | - | - | -
MAR06975 | [protein]-L-lysine + SAM -> [protein]-N6-methyl-L-lysine + H+ + SAH | cytosol | 2.1.1.43 | (KMT2C and KMT2B) or (KMT2C and KMT2D) or KMT2E or SETD1A or SUV39H1 or DOT1L or NSD2 or KMT5B or ASH1L or KMT2A or KMT5C or SETDB2 or SETD1B or SETDB1 or SETD7 or NSD3 or SUV39H2 or NSD1 or SETMAR or EHMT1 or SETD2 or KMT5A or SMYD3 or EHMT2 | -
MAR06976 | [protein]-N6-methyl-L-lysine + SAM -> [protein]-N6,N6-dimethyl-L-lysine + H+ + SAH | cytosol | 2.1.1.43 | (KMT2C and KMT2B) or (KMT2C and KMT2D) or KMT2E or SETD1A or SUV39H1 or DOT1L or NSD2 or KMT5B or ASH1L or KMT2A or KMT5C or SETDB2 or SETD1B or SETDB1 or SETD7 or NSD3 or SUV39H2 or NSD1 or SETMAR or EHMT1 or SETD2 or KMT5A or SMYD3 or EHMT2 | -
MAR06977 | [protein]-N6,N6-dimethyl-L-lysine + SAM -> [protein]-N6,N6,N6-trimethyl-L-lysine + H+ + SAH | cytosol | 2.1.1.43 | (KMT2C and KMT2B) or (KMT2C and KMT2D) or KMT2E or SETD1A or SUV39H1 or DOT1L or NSD2 or KMT5B or ASH1L or KMT2A or KMT5C or SETDB2 or SETD1B or SETDB1 or SETD7 or NSD3 or SUV39H2 or NSD1 or SETMAR or EHMT1 or SETD2 or KMT5A or SMYD3 or EHMT2 | -
MAR06978 | [protein]-N6,N6,N6-trimethyl-L-lysine + H2O -> [protein] + H+ + N6,N6,N6-trimethyl-L-lysine | cytosol | 3.4.21.89, 3.4.-.- | SPCS1 and SPCS2 and SPCS3 and SEC11A and SEC11C | -
Formation of Homocitrulline | carbamoyl-phosphate + lysine <-> H+ + Pi + Homocitrulline | cytosol | 2.1.3.8 | - | 21962087
Acetylation of Lysine | acetyl-CoA + lysine -> CoA + H+ + Acetyl-L-Lysine | mitochondria | - | - | 21962087 Closed in the default model.
MAR04288 | AKG + H+ + lysine + NADPH -> H2O + NADP+ + saccharopine | mitochondria | 1.5.1.8 | AASS | - Closed in the default model.
MAR04667 | H2O + NAD+ + saccharopine -> 2-aminoadipate 6-semialdehyde + glutamate + H+ + NADH | mitochondria | 1.5.1.9 | AASS or SCCPDH | 235294, 4774398 Closed in the default model.
MAR04739 | 2-aminoadipate 6-semialdehyde + H2O + NAD+ -> 2 H+ + L-2-aminoadipate + NADH | mitochondria | 1.2.1.31 | ALDH7A1 | - Closed in the default model.
MAR04597 | 2-oxoadipate + glutamate -> AKG + L-2-aminoadipate | mitochondria | 2.6.1.39 | AADAT | 8087205 Closed in the default model.
MAR04668 | H2O + NADP+ + saccharopine -> 2-aminoadipate 6-semialdehyde + glutamate + H+ + NADPH | mitochondria | 1.5.1.10 | AASS | 2117549 Closed in the default model.